One subsystem of AGORA2 Streptococcus pneumoniae GA60080, a genome-scale metabolic model of Streptococcus pneumoniae GA60080, version 2.01: 17 reactions and 13 genes.

1. Methyltransferase, EC 2.1.1.-
   5 Methyltetrahydropteroyltri L glutamate + S-Adenosyl-L-homocysteine + H+ ⇌ S-Adenosyl-L-methionine + Tetrahydropteroyltri L glutamate  (cytosol)
   Genes: CN46_RS05935
   MetaNetX MNXR29256

2. S-adenosylhomocysteine nucleosidase reversible, EC 3.2.2.9
   S-Adenosyl-L-homocysteine + H2O ⇌ Adenine + S-Ribosyl-L-homocysteine  (cytosol)
   Genes: CN46_RS07980 and CN46_RS07980
   MetaNetX MNXR579

3. S-ribosylhomocysteine cleavage enzyme, EC 4.4.1.21
   S-Ribosyl-L-homocysteine → 4,5-dihydroxy-2,3-pentanedione + L-homocysteine  (cytosol)
   Genes: CN46_RS04830
   MetaNetX MNXR4623

4. O-Acetyl-L-homoserine acetate-lyase, EC 2.5.1.49
   O-Acetyl-L-homoserine + Reduced thioredoxin + thiosulfate(2-) ⇌ Acetate + H+ + L-homocysteine + Sulfite + Oxidized thioredoxin  (cytosol)
   Genes: CN46_RS14815
   MetaNetX MNXR93985

5. 5 methyltetrahydropteroyltriglutamate homocysteine S methyltransferase, EC 2.1.1.14
   5 Methyltetrahydropteroyltri L glutamate + L-homocysteine → L-methionine + Tetrahydropteroyltri L glutamate  (cytosol)
   Genes: CN46_RS05935
   MetaNetX MNXR7613

6. Methionine Adenosyltransferase, EC 2.5.1.6
   ATP + H2O + L-methionine → S-Adenosyl-L-methionine + phosphate + Diphosphate  (cytosol)
   Genes: CN46_RS06835
   Rhea 21083; KEGG R00177; MetaNetX MNXR101407

7. L-methionine-S-oxide reductase, reversible, EC 1.8.4.13, 1.8.4.14
   L-Methionine Sulfoxide + Reduced thioredoxin ⇌ H2O + L-methionine + Oxidized thioredoxin  (cytosol)
   Genes: CN46_RS09465 or CN46_RS06335
   MetaNetX MNXR83306

8. Cysteine Desulfhydrase, EC 4.4.1.1
   L-cysteine + H2O → Hydrogen sulfide + Ammonium + Pyruvate  (cytosol)
   Genes: CN46_RS06400
   MetaNetX MNXR82085

9. O-acetylhomoserine (thiol)-lyase, EC 2.5.1.49
   O-Acetyl-L-homoserine + Hydrogen sulfide → Acetate + H+ + L-homocysteine  (cytosol)
   Genes: CN46_RS14815
   MetaNetX MNXR30666

10. O-succinylhomoserine lyase (H2S), irreversible, EC 4.2.99.9
   Hydrogen sulfide + O-Succinyl-L-homoserine → H+ + L-homocysteine + Succinate  (cytosol)
   Genes: CN46_RS14815
   MetaNetX MNXR32404

11. O-succinylhomoserine lyase reversible, EC 4.2.99.9
   L-cysteine + O-Succinyl-L-homoserine ⇌ L-cystathionine + H+ + Succinate  (cytosol)
   Genes: CN46_RS10210
   MetaNetX MNXR15065

12. cystathionine b-lyase, EC 4.4.1.8
   L-cystathionine + H2O → L-homocysteine + Ammonium + Pyruvate  (cytosol)
   Genes: CN46_RS06400
   MetaNetX MNXR93712

13. homoserine O-succinyltransferase, EC 2.3.1.46
   L-homoserine + Succinyl-CoA → CoA + O-Succinyl-L-homoserine  (cytosol)
   Genes: CN46_RS10715
   MetaNetX MNXR3051

14. O-succinylhomoserine lyase (elimination)
   H2O + O-Succinyl-L-homoserine → 2-Oxobutanoate + H+ + Ammonium + Succinate  (cytosol)
   Genes: CN46_RS10210

15. O-Acetyl-L-homoserine succinate-lyase (adding cysteine), EC 2.5.1.48
   O-Acetyl-L-homoserine + L-cysteine → Acetate + L-cystathionine + H+  (cytosol)
   Genes: CN46_RS10210
   MetaNetX MNXR79604

16. Serine acetyltransferase (EC 2.3.1.30)
   Acetyl-CoA + L-serine → O-Acetyl-L-serine + CoA  (cytosol)
   Genes: CN46_RS06020
   MetaNetX MNXR4808

17. L-Serine Ammonia-Lyase Ec:4.3.1.17
   L-serine → Ammonium + Pyruvate  (cytosol)
   Genes: CN46_RS03735 and CN46_RS03730
   MetaNetX MNXR84190

Genes: CN46_RS05935, CN46_RS07980, CN46_RS14815, CN46_RS06400, CN46_RS10715, CN46_RS06835, CN46_RS10210, CN46_RS09465, CN46_RS06335, CN46_RS04830, CN46_RS06020, CN46_RS03735, CN46_RS03730

Subsystem: Methionine and cysteine metabolism